Valine, leucine, and isoleucine metabolism in an organism or community that the file does not name
Subsystem of SRR9274600.asm1 (Gibbons-Lab/2021_microbiome_course_data), a genome-scale metabolic model of an organism or community that the file does not name. It holds 22 reactions and 23 genes.
The model file names no subsystems; reactions are grouped by the subsystem or pathway that their identifiers have in BiGG, VMH, KEGG or MetaCyc, so a group may be only a fragment of its pathway.

1. L 3 aminoisobutyrate transaminase
   L-Alanine + (S)-Methylmalonate semialdehyde <-> L-3-Amino-isobutanoate + Pyruvate  (cytosol)
   Genes: k141_202_97

2. 2-aceto-2-hydroxybutanoate synthase, EC 2.2.1.6
   2-Oxobutanoate + H+ + Pyruvate -> (S)-2-Aceto-2-hydroxybutanoate + CO2  (cytosol)
   Genes: k141_106_58 or k141_118_60 or k141_155_15 or (k141_106_58 and k141_200_3) or (k141_118_60 and k141_200_3)

3. Ketol-acid reductoisomerase (2-Acetolactate), EC 1.1.1.86
   (S)-2-Aceto-2-hydroxybutanoate + H+ + NADPH <-> (R)-2,3-Dihydroxy-3-methylpentanoate + NADP+  (cytosol)
   Genes: k141_106_55

4. Dihydroxy-acid dehydratase (2,3-dihydroxy-3-methylpentanoate), EC 4.2.1.9
   (R)-2,3-Dihydroxy-3-methylpentanoate -> (S)-3-Methyl-2-oxopentanoate + H2O  (cytosol)
   Genes: k141_106_59

5. Isoleucine transaminase, EC 2.6.1.42
   2-Oxoglutarate + L-Isoleucine <-> (S)-3-Methyl-2-oxopentanoate + L-Glutamate  (cytosol)
   Genes: k141_142_62

6. Leucine transaminase, EC 2.6.1.42, 2.6.1.6, 2.6.1.67
   2-Oxoglutarate + L-Leucine <-> 4-Methyl-2-oxopentanoate + L-Glutamate  (cytosol)
   Genes: k141_142_62

7. Leucine transaminase (irreversible), EC 2.6.1.42, 2.6.1.6, 2.6.1.67
   4-Methyl-2-oxopentanoate + L-Glutamate -> 2-Oxoglutarate + L-Leucine  (cytosol)
   Genes: k141_142_28

8. Valine transaminase, EC 2.6.1.42, 2.6.1.6
   2-Oxoglutarate + L-Valine <-> 3-Methyl-2-oxobutanoate + L-Glutamate  (cytosol)
   Genes: k141_142_62 or k141_76_40

9. 2-isopropylmalate synthase, EC 2.3.3.13
   3-Methyl-2-oxobutanoate + Acetyl-CoA + H2O -> 3-Carboxy-3-hydroxy-4-methylpentanoate + CoA + H+  (cytosol)
   Genes: k141_84_6 or k141_84_9

10. 2-isopropylmalate hydratase, EC 4.2.1.33
   2-Isopropylmaleate + H2O <-> 3-Carboxy-3-hydroxy-4-methylpentanoate  (cytosol)
   Genes: k141_84_7 or k141_84_8 or (k141_84_7 and k141_84_8)

11. Valine-pyruvate aminotransferase, EC 2.6.1.66
   3-Methyl-2-oxobutanoate + L-Alanine <-> Pyruvate + L-Valine  (cytosol)
   Genes: k141_109_203 or k141_62_84

12. Acetolactate synthase, EC 2.2.1.6
   H+ + 2 Pyruvate -> (S)-2-Acetolactate + CO2  (cytosol)
   Genes: k141_106_58 or k141_118_60 or k141_155_15 or (k141_106_58 and k141_200_3) or (k141_118_60 and k141_200_3)

13. Ketol-acid reductoisomerase (2,3-dihydroxy-3-methylbutanoate), EC 1.1.1.383, 1.1.1.86
   (R)-2,3-Dihydroxy-3-methylbutanoate + NADP+ <-> (S)-2-Acetolactate + H+ + NADPH  (cytosol)
   Genes: k141_106_55

14. Dihydroxy-acid dehydratase (2,3-dihydroxy-3-methylbutanoate), EC 4.2.1.9
   (R)-2,3-Dihydroxy-3-methylbutanoate -> 3-Methyl-2-oxobutanoate + H2O  (cytosol)
   Genes: k141_106_59

15. IBHH
   2 methylbutyraldehyde + NADH <-> H+ + Isobutanol + NAD+  (cytosol)
   Genes: k141_62_46

16. 3-isopropylmalate dehydrogenase, EC 1.1.1.85
   3-Carboxy-2-hydroxy-4-methylpentanoate + NAD+ -> 3-Carboxy-4-methyl-2-oxopentanoate + H+ + NADH  (cytosol)
   Genes: k141_106_51 or k141_84_5

17. 2-Oxo-4-methyl-3-carboxypentanoate decarboxylation, EC 1.1.1.85
   3-Carboxy-4-methyl-2-oxopentanoate + H+ -> 4-Methyl-2-oxopentanoate + CO2  (cytosol)
   Genes: k141_106_51 or k141_84_5 (can also be spontaneous)

18. 3-isopropylmalate dehydratase, EC 4.2.1.33
   3-Carboxy-2-hydroxy-4-methylpentanoate <-> 2-Isopropylmaleate + H2O  (cytosol)
   Genes: k141_84_7 or k141_84_8 or (k141_84_7 and k141_84_8)

19. Isovaleryl CoA synthetase
   3-Methylbutanoic acid + ATP + CoA -> AMP + Isovaleryl-CoA + Diphosphate  (cytosol)
   Genes: k141_147_20

20. MB2CFO
   FAD + 2-methylbutanoyl-CoA -> Trans-2-Methylbut-2-enoyl-CoA + FADH2 + 4 H+  (cytosol)
   Genes: k141_118_71

21. L-threonine deaminase, EC 4.3.1.19
   L-Threonine -> 2-Oxobutanoate + Ammonium  (cytosol)
   Genes: k141_106_58 or k141_155_25 or k141_189_36

22. Isoleucine biosynthesi step i
   2-Oxobutanoate + Hydroxy ethyl Thiamin diphosphate -> (S)-2-Aceto-2-hydroxybutanoate + Thiamine diphosphate  (cytosol)
   Genes: k141_106_58